GCF_020709455.1 (pascalaldo/bigg_models_data): Tyrosine, Tryptophan, and Phenylalanine Metabolism
Organism: an organism or community that the file does not name
17 reactions and 22 genes.
The model file names no subsystems; reactions are grouped by the subsystem or pathway that their identifiers have in BiGG, VMH, KEGG or MetaCyc, so a group may be only a fragment of its pathway.

- Chorismate + L-Glutamine → Anthranilate + L-Glutamate + H+ + Pyruvate in the cytosol. Anthranilate synthase (EC 4.1.3.27), encoded by CLOINNGCF_020709455_12460 or (CLOINNGCF_020709455_12455 and CLOINNGCF_020709455_12460).
- Anthranilate + 5-Phospho-alpha-D-ribose 1-diphosphate → Diphosphate + N-(5-Phospho-D-ribosyl)anthranilate in the cytosol. Anthranilate phosphoribosyltransferase (EC 2.4.2.18), encoded by CLOINNGCF_020709455_12460 or CLOINNGCF_020709455_12465.
- N-(5-Phospho-D-ribosyl)anthranilate → 1-(2-Carboxyphenylamino)-1-deoxy-D-ribulose 5-phosphate in the cytosol. Phosphoribosylanthranilate isomerase (irreversible) (EC 5.3.1.24), encoded by CLOINNGCF_020709455_12475.
- 1-(2-Carboxyphenylamino)-1-deoxy-D-ribulose 5-phosphate + H+ → C'-(3-Indolyl)-glycerol 3-phosphate + CO2 + H2O in the cytosol. Indole-3-glycerol-phosphate synthase (EC 4.1.1.48), encoded by CLOINNGCF_020709455_12470.
- C'-(3-Indolyl)-glycerol 3-phosphate + L-Serine → Glyceraldehyde 3-phosphate + H2O + L-Tryptophan in the cytosol. Tryptophan synthase (indoleglycerol phosphate) (EC 4.2.1.20), encoded by CLOINNGCF_020709455_12480 or (CLOINNGCF_020709455_12480 and CLOINNGCF_020709455_12485).
- C'-(3-Indolyl)-glycerol 3-phosphate → Glyceraldehyde 3-phosphate + Indole in the cytosol. Tryptophan synthase (indoleglycerol phosphate) (EC 4.1.2.8, 4.2.1.20), encoded by CLOINNGCF_020709455_12480 or CLOINNGCF_020709455_12485.
- Indole + L-Serine → H2O + L-Tryptophan in the cytosol. Tryptophan synthase (indole) (EC 4.2.1.122, 4.2.1.20), encoded by CLOINNGCF_020709455_12480.
- 2-Oxoglutarate + L-Phenylalanine ⇌ L-Glutamate + Phenylpyruvate in the cytosol. Phenylalanine transaminase (EC 2.6.1.1, 2.6.1.5, 2.6.1.57, 2.6.1.9), encoded by CLOINNGCF_020709455_03950 or CLOINNGCF_020709455_14690 or CLOINNGCF_020709455_14700 or CLOINNGCF_020709455_16950.
- 2-Oxoglutarate + L-Tyrosine ⇌ 3-(4-Hydroxyphenyl)pyruvate + L-Glutamate in the cytosol. Tyrosine transaminase (EC 2.6.1.1, 2.6.1.5, 2.6.1.57, 2.6.1.9), encoded by CLOINNGCF_020709455_03950 or CLOINNGCF_020709455_14690 or CLOINNGCF_020709455_14700 or CLOINNGCF_020709455_16950.
- Chorismate → Prephenate in the cytosol. Chorismate mutase (EC 5.4.99.5), encoded by CLOINNGCF_020709455_00945 or CLOINNGCF_020709455_03050 or CLOINNGCF_020709455_11430.
- Nicotinamide adenine dinucleotide + Prephenate → 3-(4-Hydroxyphenyl)pyruvate + CO2 + Nicotinamide adenine dinucleotide - reduced in the cytosol. Prephenate dehydrogenase (EC 1.3.1.12), encoded by CLOINNGCF_020709455_03025.
- H+ + Prephenate → CO2 + H2O + Phenylpyruvate in the cytosol. Prephenate dehydratase (EC 4.2.1.51, 4.2.1.91), encoded by CLOINNGCF_020709455_03050.
- D-Erythrose 4-phosphate + H2O + Phosphoenolpyruvate → 2-Dehydro-3-deoxy-D-arabino-heptonate 7-phosphate + Phosphate in the cytosol. 3-deoxy-D-arabino-heptulosonate 7-phosphate synthetase (EC 2.5.1.54), encoded by CLOINNGCF_020709455_00945.
- 2-Dehydro-3-deoxy-D-arabino-heptonate 7-phosphate → 3-Dehydroquinate + Phosphate in the cytosol. 3-dehydroquinate synthase (EC 4.2.3.4), encoded by CLOINNGCF_020709455_03045.
- 3-Dehydroquinate → 3-Dehydroshikimate + H2O in the cytosol. 3-dehydroquinate dehydratase, irreversible (EC 4.2.1.10), encoded by CLOINNGCF_020709455_00990 or CLOINNGCF_020709455_15665 or CLOINNGCF_020709455_19425.
- 3-Dehydroshikimate + H+ + Nicotinamide adenine dinucleotide phosphate - reduced ⇌ Nicotinamide adenine dinucleotide phosphate + Shikimate in the cytosol. Shikimate dehydrogenase (EC 1.1.1.25, 1.1.1.282), encoded by CLOINNGCF_020709455_00950 or CLOINNGCF_020709455_00965.
- Phosphoenolpyruvate + Shikimate 5-phosphate ⇌ 5-O-(1-Carboxyvinyl)-3-phosphoshikimate + Phosphate in the cytosol. 3-phosphoshikimate 1-carboxyvinyltransferase (EC 2.5.1.19), encoded by CLOINNGCF_020709455_03030.

Genes: CLOINNGCF_020709455_12460, CLOINNGCF_020709455_12465, CLOINNGCF_020709455_12455, CLOINNGCF_020709455_00945, CLOINNGCF_020709455_03050, CLOINNGCF_020709455_11430, CLOINNGCF_020709455_03045, CLOINNGCF_020709455_00990, CLOINNGCF_020709455_15665, CLOINNGCF_020709455_19425, CLOINNGCF_020709455_12470, CLOINNGCF_020709455_03950, CLOINNGCF_020709455_14690, CLOINNGCF_020709455_14700, CLOINNGCF_020709455_16950, CLOINNGCF_020709455_03025, CLOINNGCF_020709455_12475, CLOINNGCF_020709455_03030, CLOINNGCF_020709455_00950, CLOINNGCF_020709455_00965, CLOINNGCF_020709455_12480, CLOINNGCF_020709455_12485